One subsystem of AGORA2 Escherichia coli P0304777 4, a genome-scale metabolic model of Escherichia coli P0304777 4, version 2.01: 185 reactions and 4 genes.

reaction | equation | compartment | EC | gene rule | PMID
1-hydroxy S-ibuprofen beta-glucuronidase | 1-hydroxy S-ibuprofen-glucuronide + H2O -> 1-hydroxy S-ibuprofen + D-glucuronate + H+ | cytosol | - | 1116166.3.1709_56.peg | -
1-OH-midazolam-glucuronide beta-glucuronidase | 1-OH-midazolam-glucuronide + H2O -> 1-OH-midazolam + D-glucuronate | cytosol | - | 1116166.3.1709_56.peg | -
2-hydroxy-atorvastatin-acyl-glucuronide beta-glucuronidase | 2-hydroxy-atorvastatin-acyl-glucuronide + H2O -> 2-hydroxy-atorvastatin-acid / ortho-hydroxy-atorvastatin acid + D-glucuronate + H+ | cytosol | - | 1116166.3.1709_56.peg | -
2-hydroxy-atorvastatin-lactone-glucuronide beta-glucuronidase | 2-hydroxy-atorvastatin-lactone-glucuronide + H2O -> 2-hydroxy-atorvastatin-lactone / ortho-hydroxy-atorvastatin lactone + D-glucuronate | cytosol | - | 1116166.3.1709_56.peg | -
2-hydroxy-S-ibuprofen beta-glucuronidase | 2-hydroxy S-ibuprofen-glucuronide + H2O -> 2-hydroxy-S-ibuprofen + D-glucuronate + H+ | cytosol | - | 1116166.3.1709_56.peg | -
2-Hydroxy Carbamazepine Glucuronide beta-glucuronidase | 2-Hydroxy Carbamazepine Glucuronide + H2O -> 2-Hydroxycarbamazepine + D-glucuronate | cytosol | - | 1116166.3.1709_56.peg | -
2-Hydroxymetronidazole Glucuronide beta-glucuronidase | 2-Hydroxymetronidazole Glucuronide + H2O -> 2-Hydroxymetronidazole + D-glucuronate | cytosol | - | 1116166.3.1709_56.peg | -
3-hydroxy S-ibuprofen beta-glucuronidase | 3-hydroxy S-ibuprofen-glucuronide + H2O -> 3-hydroxy S-ibuprofen + D-glucuronate + H+ | cytosol | - | 1116166.3.1709_56.peg | -
3-Hydroxy Carbamazepine Glucuronide beta-glucuronidase | 3-Hydroxy Carbamazepine Glucuronide + H2O -> 3-Hydroxycarbamazepine + D-glucuronate | cytosol | - | 1116166.3.1709_56.peg | -
3-Hydroxydesloratadine Glucuronide beta-glucuronidase | 3-Hydroxydesloratadine Glucuronide + H2O -> 3-Hydroxydesloratadine + D-glucuronate | cytosol | - | 1116166.3.1709_56.peg | -
3-Hydroxy N-Desethylamiodarone Glucuronide (3-Hydroxy_MDEA_Glc) (M15) beta-glucuronidase | 3-Hydroxy N-Desethylamiodarone Glucuronide (3-Hydroxy_MDEA_Glc) (M15) + H2O -> 3-Hydroxy N-Desethylamiodarone (3-Hydroxy_MDEA) (M8) + D-glucuronate | cytosol | - | 1116166.3.1709_56.peg | -
3-Hydroxymorphinan O-Glucuronide beta-glucuronidase | 3-Hydroxymorphinan O-Glucuronide + H2O -> 3-Hydroxymorphinan + D-glucuronate | cytosol | - | 1116166.3.1709_56.peg | -
4-Dehydroxytempol 1-O-Glucuronide beta-glucuronidase | 4-Dehydroxytempol 1-O-Glucuronide + H2O -> 4-Dehydroxytempol + D-glucuronate + H+ | cytosol | - | 1116166.3.1709_56.peg | -
4-OH-midazolam-glucuronide beta-glucuronidase | 4-OH-midazolam-glucuronide + H2O -> 4-OH-midazolam + D-glucuronate | cytosol | - | 1116166.3.1709_56.peg | -
4-Hydroxydiclofenac Glucuronide beta-glucuronidase | 4-Hydroxydiclofenac Glucuronide + H2O -> 4-Hydroxydiclofenac + D-glucuronate + H+ | cytosol | - | 1116166.3.1709_56.peg | -
4-Hydroxybenzyl Ketoprofen Glucuronide beta-glucuronidase | 4-Hydroxybenzyl Ketoprofen Glucuronide + H2O -> 4-Hydroxybenzyl Ketoprofen + D-glucuronate + H+ | cytosol | - | 1116166.3.1709_56.peg | -
4-Hydroxy Levamisole Glucuronide beta-glucuronidase | 4-Hydroxy Levamisole Glucuronide + H2O -> 4-Hydroxy Levamisole (M1) + D-glucuronate | cytosol | - | 1116166.3.1709_56.peg | -
4-Hydroxymethamphetamine Glucuronide beta-glucuronidase | 4-Hydroxymethamphetamine Glucuronide + H2O -> 4-Hydroxymethamphetamine + D-glucuronate + H+ | cytosol | - | 1116166.3.1709_56.peg | -
4-Hydroxypropranolol Glucuronide beta-glucuronidase | 4-Hydroxypropranolol Glucuronide + H2O -> 4-Hydroxypropanolol + D-glucuronate | cytosol | - | 1116166.3.1709_56.peg | -
4-Hydroxy Triazolam Glucuronide beta-glucuronidase | 4-Hydroxy Triazolam Glucuronide + H2O -> 4-Hydroxytriazolam + D-glucuronate | cytosol | - | 1116166.3.1709_56.peg | -
4-Hydroxyvoriconazole Glucuronide beta-glucuronidase | 4-Hydroxyvoriconazole Glucuronide + H2O -> 4-Hydroxyvoriconazole + D-glucuronate + H+ | cytosol | - | 1116166.3.1709_56.peg | -
Dihydrouracil Dehydrogenase (NADP) (5,6-dihydro-fluorouracil) | 5,6-Dihydro-5-fluorouracil + NADP+ <-> 5-Fluorouracil + H+ + NADPH | cytosol | - | 1116166.3.2275_36.peg | -
5-hydroxy-fluvastatin-glucuronide beta-glucuronidase | 5-hydroxy-fluvastatin-glucuronide + H2O -> 5-hydroxy-fluvastatin + D-glucuronate | cytosol | - | 1116166.3.1709_56.peg | -
5-Hydroxy-Sulfapyridine-O-Glucuronide beta-glucuronidase | 5-Hydroxy-Sulfapyridine-O-Glucuronide + H2O -> 5-Hydroxy-Sulfapyridine + D-glucuronate + H+ | cytosol | - | 1116166.3.1709_56.peg | -
6-beta-OH-gliclazide-glucuronide beta-glucuronidase | 6-beta-OH-gliclazide-glucuronide + H2O -> 6-beta-OH-gliclazide + D-glucuronate | cytosol | - | 1116166.3.1709_56.peg | -
6-hydroxy-fluvastatin-glucuronide beta-glucuronidase | 6-hydroxy-fluvastatin-glucuronide + H2O -> 6-hydroxy-fluvastatin + D-glucuronate | cytosol | - | 1116166.3.1709_56.peg | -
7-beta-OH-gliclazide beta-glucuronidase | 7-beta-OH-gliclazide-glucuronide + H2O -> 7-beta-OH-gliclazide + D-glucuronate | cytosol | - | 1116166.3.1709_56.peg | -
7-hydroxy-Efavirenz Glucuronide beta-glucuronidase | 7-hydroxy-Efavirenz Glucuronide + H2O -> 7-hydroxy-Efavirenz + D-glucuronate + H+ | cytosol | - | 1116166.3.1709_56.peg | -
8 14-Dihydroxyefavirenz Glucuronide beta-glucuronidase | 8,14-Dihydroxyefavirenz Glucuronide + H2O -> 8,14-Dihydroxyefavirenz + D-glucuronate + H+ | cytosol | - | 1116166.3.1709_56.peg | -
8-hydroxy-Efavirenz Glucuronide beta-glucuronidase | 8-hydroxy-Efavirenz Glucuronide + H2O -> 8-hydroxy-Efavirenz + D-glucuronate + H+ | cytosol | - | 1116166.3.1709_56.peg | -
5-aminosalicylic acid acetylation | 5-Aminosalicylic Acid (Mesalamine) + Acetyl-CoA -> N-Acetyl-5-Aminosalicylic Acid + CoA | cytosol | - | 1116166.3.1542_48.peg | -
Acetaminophen glucuronide beta-glucuronidase | Acetaminophen glucuronide + H2O -> acetaminophen/ paracetamol + D-glucuronate | cytosol | - | 1116166.3.1709_56.peg | -
Acetaminophen Glucuronide beta-glucuronidase | Acetaminophen Glucuronide + H2O -> acetaminophen/ paracetamol + D-glucuronate | cytosol | - | 1116166.3.1709_56.peg | -
Acetyl 4-Aminobenzoylglycine Glucuronide beta-glucuronidase | Acetyl 4-Aminobenzoylglycine Glucuronide + H2O -> Acetyl 4-Aminobenzoylglycine + D-glucuronate | cytosol | - | 1116166.3.1709_56.peg | -
Glycerone Phosphate Phosphohydrolase (Fostamatinib), periplasmatic | O2 [periplasm] + R788 (Fostamatinib) [periplasm] -> CO2 [periplasm] + H+ [cytosol] + phosphate [cytosol] + R406 [periplasm] | several | - | - | -
4-Hydroxyalprazolam Glucuronide beta-glucuronidase | 4-Hydroxyalprazolam Glucuronide + H2O -> 4-Hydroxyalprazolam + D-glucuronate | cytosol | - | 1116166.3.1709_56.peg | -
Alpha-Hydroxyalprazolam Glucuronide beta-glucuronidase | Alpha-Hydroxyalprazolam Glucuronide + H2O -> Alpha-Hydroxyalprazolam + D-glucuronate | cytosol | - | 1116166.3.1709_56.peg | -
Desmethylalfentanil Glucuronide (AM14 Glucuronide) beta-glucuronidase | Desmethylalfentanil Glucuronide (AM14 Glucuronide) + H2O -> Desmethylalfentanil (AM14) + D-glucuronate + H+ | cytosol | - | 1116166.3.1709_56.peg | -
AM1c-glucuronide (cyclosporine) beta-glucuronidase | AM1c-glucuronide (cyclosporine) + H2O -> AM1c (cyclosporine) + D-glucuronate | cytosol | - | 1116166.3.1709_56.peg | -
N-(4-Hydroxyphenyl)Propanamide Glucuronide (AM5 Glucuronide) beta-glucuronidase | N-(4-Hydroxyphenyl)Propanamide Glucuronide (AM5 Glucuronide) + H2O -> N-(4-Hydroxyphenyl)Propanamide (AM5) + D-glucuronate + H+ | cytosol | - | 1116166.3.1709_56.peg | -
Desmethylnoralfentanil Glucuronide (AM6 Glucuronide) beta-glucuronidase | Desmethylnoralfentanil Glucuronide (AM6 Glucuronide) + H2O -> Desmethylnoralfentanil (AM6) + D-glucuronate + H+ | cytosol | - | 1116166.3.1709_56.peg | -
Carboxylamiodarone Glucuronide (M19) beta-glucuronidase | Carboxylamiodarone Glucuronide (M19) + H2O -> Carboxylamiodarone (M12) + D-glucuronate + H+ | cytosol | - | 1116166.3.1709_56.peg | -
Amiodarone Glucuronide (M16) beta-glucuronidase | Amiodarone Glucuronide (M16) + H2O -> Amiodarone + D-glucuronate + H+ | cytosol | - | 1116166.3.1709_56.peg | -
Amantadine M6 Glucuronide beta-glucuronidase | Amantadine M6 Glucuronide + H2O -> Oxidation Product Of M3 M6 + D-glucuronate | cytosol | - | 1116166.3.1709_56.peg | -
4-Aminobenzoylglycine Glucuronide beta-glucuronidase | 4-Aminobenzoylglycine Glucuronide + H2O -> 4-Aminobenzoylglycine + D-glucuronate | cytosol | - | 1116166.3.1709_56.peg | -
atorvastatin-acyl-glucuronide / G2 beta-glucuronidase | atorvastatin-acyl-glucuronide / G2 -> atorvastatin-lactone + D-glucuronate | cytosol | - | 1116166.3.1709_56.peg | -
atorvastatin-ether-glucuronide -G1 beta-glucuronidase | atorvastatin-ether-glucuronide -G1 + 2 H2O -> atorvastatin-acid + 2 D-glucuronate | cytosol | - | 1116166.3.1709_56.peg | -
atorvastatin-lactone-ether-glucuronide / G3 beta-glucuronidase | atorvastatin-lactone-ether-glucuronide / G3 + H2O -> atorvastatin-lactone + D-glucuronate | cytosol | - | 1116166.3.1709_56.peg | -
Bis-(P-Hydroxy-Phenyl)-Pyridyl-2-Methane Glucuronide beta-glucuronidase | Bis-(P-Hydroxy-Phenyl)-Pyridyl-2-Methane Glucuronide + H2O -> (Bis-(P-Hydroxyphenyl)-Pyridyl-2-Methane + D-glucuronate + H+ | cytosol | - | 1116166.3.1709_56.peg | -
BILR M10 beta-glucuronidase | BILR M10 + H2O -> BILR 355 + D-glucuronate + H+ | cytosol | - | 1116166.3.1709_56.peg | -
BILR M12 beta-glucuronidase | BILR M12 + H2O -> BILR M7 + D-glucuronate + H+ | cytosol | - | 1116166.3.1709_56.peg | -
BILR M15 beta-glucuronidase | BILR M15 + H2O -> BILR M14 + D-glucuronate + H+ | cytosol | - | 1116166.3.1709_56.peg | -
BILR M16 beta-glucuronidase | BILR M16 + H2O -> BILR 355 + D-glucuronate + H+ | cytosol | - | 1116166.3.1709_56.peg | -
Bosentan Glucuronide beta-glucuronidase | Bosentan Glucuronide + H2O -> Bosentan + D-glucuronate + H+ | cytosol | - | 1116166.3.1709_56.peg | -
Benzoic Acid Glucuronide beta-glucuronidase | Benzoic Acid Glucuronide + H2O -> benzoate + D-glucuronate + H+ | cytosol | - | 1116166.3.1709_56.peg | -
Chloramphenicol Microbiota nitroreduction, periplasmatic | Chloramphenicol [periplasm] + H+ [cytosol] + NADPH [cytosol] <-> H2O [cytosol] + NADP+ [cytosol] + Nitrosochloramphenicol [periplasm] | several | - | - | -
S-carboxy ibuprofen beta-glucuronidase | S-carboxy ibuprofen glucuronide + H2O -> S-carboxy ibuprofen + D-glucuronate + H+ | cytosol | - | 1116166.3.1709_56.peg | -
Carbamazepine Glucuronide beta-glucuronidase | Carbamazepine Glucuronide + H2O -> Carbamazepine + D-glucuronate | cytosol | - | 1116166.3.1709_56.peg | -
Cytochrome Cbb3 oxidase (Ubiquinol), periplasmatic | 4 H+ [cytosol] + 0.5 O2 [cytosol] + Ubiquinol-8 [cytosol] -> H2O [cytosol] + 4 H+ [periplasm] + Ubiquinone-8 [cytosol] | several | - | - | -
CD6168 Glucuronide beta-glucuronidase | CD6168 Glucuronide + H2O -> CD6168 + D-glucuronate + 2 H+ | cytosol | - | 1116166.3.1709_56.peg | -
Chloramphenicol 3-Glucuronide beta-glucuronidase | Chloramphenicol 3-Glucuronide + H2O -> Chloramphenicol + D-glucuronate | cytosol | - | 1116166.3.1709_56.peg | -
Carboxycelecoxib Glucuronide beta-glucuronidase | Carboxycelecoxib Glucuronide + H2O -> Carboxycelecoxib + D-glucuronate + H+ | cytosol | - | 1116166.3.1709_56.peg | -
Celecoxib Glucuronide beta-glucuronidase | Celecoxib Glucuronide + H2O -> Celecoxib + D-glucuronate | cytosol | - | 1116166.3.1709_56.peg | -
Clopidogrel Acyl-Beta-D-Glucuronide beta-glucuronidase | Clopidogrel Acyl-Beta-D-Glucuronide + H2O -> Clopidogrel Carboxylic Acid + D-glucuronate | cytosol | - | 1116166.3.1709_56.peg | -
cerivastatin-M1-glucuronide beta-glucuronidase | cerivastatin-M1-glucuronide + H2O -> cerivastatin-M1 + D-glucuronate | cytosol | - | 1116166.3.1709_56.peg | -
cerivastatin-M23-glucuronide beta-glucuronidase | cerivastatin-M23-glucuronide + H2O -> cerivastatin-M23 + D-glucuronate | cytosol | - | 1116166.3.1709_56.peg | -
Clonazepam Microbiota nitroreduction, periplasmatic | Clonazepam [periplasm] + 3 H+ [cytosol] + 3 NADPH [cytosol] <-> 7-Aminoclonazepam [periplasm] + 2 H2O [cytosol] + 3 NADP+ [cytosol] | several | - | - | -
Deaminated Amiodarone Glucuronide (M14) beta-glucuronidase | Deaminated Amiodarone Glucuronide (M14) + H2O -> Deaminated Amiodarone (M5) + D-glucuronate | cytosol | - | 1116166.3.1709_56.peg | -
Diclofenac Acyl Glucuronide beta-glucuronidase | Diclofenac Acyl Glucuronide + H2O -> Diclofenac + D-glucuronate + H+ | cytosol | - | 1116166.3.1709_56.peg | -
Di-N-Desethylamiodarone Glucuronide Conjugate (DDEA_Glc) beta-glucuronidase | Di-N-Desethylamiodarone Glucuronide Conjugate (DDEA_Glc) + H2O -> Di-N-Desethylamiodarone (DDEA) + D-glucuronate | cytosol | - | 1116166.3.1709_56.peg | -
Desmethylastemozole Glucuronide beta-glucuronidase | Desmethylastemozole Glucuronide + H2O -> Desmethylastemizole + D-glucuronate | cytosol | - | 1116166.3.1709_56.peg | -
Digoxin 16-Glucuronide beta-glucuronidase | Digoxin 16-Glucuronide + H2O -> Digoxin + D-glucuronate + H+ | cytosol | - | 1116166.3.1709_56.peg | -
Deleobuvir Glucuronide beta-glucuronidase | Deleobuvir Glucuronide + H2O -> Deleobuvir + D-glucuronate + 2 H+ | cytosol | - | 1116166.3.1709_56.peg | -
Donepezil Metabolite M11 beta-glucuronidase | Donepezil Metabolite M11 + H2O -> 6-O-Desmethyldonepezil + D-glucuronate | cytosol | - | 1116166.3.1709_56.peg | -
Donepezil Metabolite M12 beta-glucuronidase | Donepezil Metabolite M12 + H2O -> 5-O-Desmethyl Donepezil + D-glucuronate | cytosol | - | 1116166.3.1709_56.peg | -
Donepezil Metabolite M13 beta-glucuronidase | Donepezil Metabolite M13 + H2O -> Donepezil Metabolite M9 + D-glucuronate | cytosol | - | 1116166.3.1709_56.peg | -
Donepezil Metabolite M14 beta-glucuronidase | Donepezil Metabolite M14 + H2O -> Donepezil Metabolite M9 + D-glucuronate | cytosol | - | 1116166.3.1709_56.peg | -
Etravarine Dihydroxylated Glucuronide beta-glucuronidase | Etravarine Dihydroxylated Glucuronide + H2O -> Etravarine Dihydroxylated (M4, M5, M6) + D-glucuronate + H+ | cytosol | - | 1116166.3.1709_56.peg | -
Dihydroxyvoriconazole Glucuronide beta-glucuronidase | Dihydroxyvoriconazole Glucuronide + H2O -> Dihydroxyvoriconazole + D-glucuronate + H+ | cytosol | - | 1116166.3.1709_56.peg | -
Dextrorphan O-Glucuronide beta-glucuronidase | Dextrorphan O-Glucuronide + H2O -> Dextrorphan + D-glucuronate + H+ | cytosol | - | 1116166.3.1709_56.peg | -
Efavirenz Glucuronide beta-glucuronidase | Efavirenz Glucuronide + H2O -> Efavirenz + D-glucuronate + H+ | cytosol | - | 1116166.3.1709_56.peg | -
Eltrombopag Glucuronide (M2) beta-glucuronidase | Eltrombopag Glucuronide (M2) + H2O -> Eltrombopag + D-glucuronate + H+ | cytosol | - | 1116166.3.1709_56.peg | -
Eltrombopag M4 (Glucuronide Conjugate) beta-glucuronidase | Eltrombopag M4 (Glucuronide Conjugate) + H2O -> D-glucuronate + H+ + Sb_Y (Intermediate Of M4) | cytosol | - | 1116166.3.1709_56.peg | -
Estradiol-17-glucuronide beta-glucuronidase | 17beta-estradiol 3-glucosiduronic acid + H2O -> Estradiol c + D-glucuronate + H+ | cytosol | - | 1116166.3.1709_56.peg | -
Estriol-16-glucuronide beta-glucuronidase | 16-Glucuronide-estriol + H2O -> Estriol c + D-glucuronate + H+ | cytosol | - | 1116166.3.1709_56.peg | -
Estrone-3-glucuronide beta-glucuronidase | estrone 3-glucosiduronic acid + H2O -> Estrone cytosol + D-glucuronate + H+ | cytosol | - | 1116166.3.1709_56.peg | -
Ezetimibe Glucuronide beta-glucuronidase | Ezetimibe Glucuronide + H2O -> Ezetimibe + D-glucuronate | cytosol | - | 1116166.3.1709_56.peg | -
Cytosine Deaminase (5-Fluorocytosine) | 5-Fluorocytosine + H2O + H+ -> 5-Fluorouracil + Ammonium | cytosol | - | 1116166.3.335.peg | -
Cytosine Deaminase (5-Fluorocytosine), periplasmatic | 5-Fluorocytosine + H2O + H+ -> 5-Fluorouracil + Ammonium | periplasm | - | - | -
fluvstatin-glucuronide beta-glucuronidase | fluvstatin-glucuronide + H2O -> fluvastatin + D-glucuronate | cytosol | - | 1116166.3.1709_56.peg | -
des-isopropyl-dihydro-fluvastatin-tetranor-glucuronide beta-glucuronidase | des-isopropyl-dihydro-fluvastatin-tetranor-glucuronide + H2O -> des-isopropyl-dihydro-fluvastatin-tetranor + D-glucuronate | cytosol | - | 1116166.3.1709_56.peg | -
Galantamine Glucuronide beta-glucuronidase | Galantamine Glucuronide + H2O -> D-glucuronate + Galantamine | cytosol | - | 1116166.3.1709_56.peg | -
Gemfibrozil 1-O-Beta-Glucuronide beta-glucuronidase | Gemfibrozil 1-O-Beta-Glucuronide + H2O -> D-glucuronate + Gemfibrozil + H+ | cytosol | - | 1116166.3.1709_56.peg | -
M3 Glucuronide beta-glucuronidase | M3 Glucuronide + H2O -> D-glucuronate + Gemfibrozil M3 (Benzoic Acid Metabolite) + H+ | cytosol | - | 1116166.3.1709_56.peg | -
M2 Glucuronide beta-glucuronidase | M2 Glucuronide + H2O -> D-glucuronate + Gemfibrozil M2 (Benzyl Alcohol Metabolite) + H+ | cytosol | - | 1116166.3.1709_56.peg | -
M1 Glucuronide beta-glucuronidase | M1 Glucuronide + H2O -> D-glucuronate + Gemfibrozil M1 (4-Ring Hydroxylated Metabolite) + H+ | cytosol | - | 1116166.3.1709_56.peg | -
glucuronide-thiomethyl-acetaminophen conjugate beta-glucuronidase | glucuronide-thiomethyl-acetaminophen conjugate + H2O -> D-glucuronate + thiomethyl-conjugate-acetaminophen | cytosol | - | 1116166.3.1709_56.peg | -
H+/K+ Gastric/Non-Gastric P-ATPase And ABC ATPase, periplasmatic | ATP [cytosol] + H2O [cytosol] + potassium [periplasm] -> ADP [cytosol] + H+ [periplasm] + potassium [cytosol] + phosphate [cytosol] | several | 3.6.3.10, 3.6.3.12 | - | -
Hesperetin 3 7-Diglucuronide beta-glucuronidase | H2O + Hesperetin 3,7-Diglucuronide -> D-glucuronate + Hesperetin 7-O-Glucuronide (Aglycone Of Hesperidin) | cytosol | - | 1116166.3.1709_56.peg | -
Hesperetin 7-O-Glucuronide (Aglycone Of Hesperidin) beta-glucuronidase | H2O + Hesperetin 7-O-Glucuronide (Aglycone Of Hesperidin) -> D-glucuronate + Hesperetin | cytosol | - | 1116166.3.1709_56.peg | -
Hesperetin 3 7-Diglucuronide beta-glucuronidase | H2O + Hesperetin 3,7-Diglucuronide -> D-glucuronate + Hesperetin 3-O-Glucuronide (Aglycone Of Hesperidin) | cytosol | - | 1116166.3.1709_56.peg | -
Hesperetin 3-O-Glucuronide (Aglycone Of Hesperidin) beta-glucuronidase | H2O + Hesperetin 3-O-Glucuronide (Aglycone Of Hesperidin) -> D-glucuronate + Hesperetin | cytosol | - | 1116166.3.1709_56.peg | -
Hesperetin 3-O-Glucuronide 7-Sulfate beta-glucuronidase | H2O + Hesperetin 3-O-Glucuronide 7-Sulfate -> D-glucuronate + H+ + Hesperetin 7-O-Sulfate | cytosol | - | 1116166.3.1709_56.peg | -
Hesperetin 7-O-Glucuronide 3-Sulfate beta-glucuronidase | H2O + Hesperetin 7-O-Glucuronide 3-Sulfate -> D-glucuronate + H+ + Hesperetin 3-O-Sulfate | cytosol | - | 1116166.3.1709_56.peg | -
ibuprofen acyl glucuronide beta-glucuronidase | H2O + ibuprofen acyl glucuronide -> D-glucuronate + H+ + ibuprofen-S | cytosol | - | 1116166.3.1709_56.peg | -
Indomethacin Glucuronide beta-glucuronidase | H2O + Indomethacin Glucuronide -> D-glucuronate + H+ + Indomethacin | cytosol | - | 1116166.3.1709_56.peg | -
Indanyl Glucuronide M1 beta-glucuronidase | H2O + Indanyl Glucuronide M1 -> D-glucuronate + H+ + Indinavir | cytosol | - | 1116166.3.1709_56.peg | -
5-aminosalicylic acid acetylation | Acetyl-CoA + Isoniazid <-> N-Acetylisoniazid + CoA | cytosol | - | 1116166.3.1542_48.peg | -
Isosorbide 5-Mononitrate 2-Beta-D-Glucuronide beta-glucuronidase | H2O + Isosorbide 5-Mononitrate 2-Beta-D-Glucuronide -> D-glucuronate + Isosorbide 5-Mononitrate | cytosol | - | 1116166.3.1709_56.peg | -
Ketoprofen Glucuronide beta-glucuronidase | H2O + Ketoprofen Glucuronide -> D-glucuronate + H+ + Ketoprofen (2-(3-Benzoylphenyl)Propionic Acid) | cytosol | - | 1116166.3.1709_56.peg | -
Losartan-N1-glucuronide beta-glucuronidase | H2O + Losartan-N1-glucuronide -> D-glucuronate + H+ + Losartan | cytosol | - | 1116166.3.1709_56.peg | -
Losartan-M4 (glucuronide derivative) beta-glucuronidase | H2O + Losartan-M4 (glucuronide derivative) -> D-glucuronate + H+ + Losartan-E3174/ losartan-M6 | cytosol | - | 1116166.3.1709_56.peg | -
Losartan-N2-glucuronide / Losartan-M7 beta-glucuronidase | H2O + Losartan-N2-glucuronide / Losartan-M7 -> D-glucuronate + H+ + Losartan | cytosol | - | 1116166.3.1709_56.peg | -
Midazolam-glucuronide beta-glucuronidase | H2O + Midazolam-Glucuronide -> D-glucuronate + H+ + Midazolam | cytosol | - | 1116166.3.1709_56.peg | -
Midazolam Glucuronide beta-glucuronidase | H2O + Midazolam Glucuronide -> D-glucuronate + Midazolam | cytosol | - | 1116166.3.1709_56.peg | -
Misonidazole Glucuronide beta-glucuronidase | H2O + Misonidazole Glucuronide -> D-glucuronate + Misonidazole | cytosol | - | 1116166.3.1709_56.peg | -
Morphine 3-Glucuronide beta-glucuronidase | H2O + Morphine 3-Glucuronide -> D-glucuronate + H+ + Morphine | cytosol | - | 1116166.3.1709_56.peg | -
Morphine 6-Glucuronide beta-glucuronidase | H2O + Morphine 6-Glucuronide -> D-glucuronate + H+ + Morphine | cytosol | - | 1116166.3.1709_56.peg | -
Metronidazole Beta-D-Glucuronide beta-glucuronidase | H2O + Metronidazole Beta-D-Glucuronide -> D-glucuronate + Metronidazole | cytosol | - | 1116166.3.1709_56.peg | -
Nisoldipine (M5) Glucuronide beta-glucuronidase | H2O + Nisoldipine (M5) Glucuronide -> D-glucuronate + H+ + Nisoldipine (M5) | cytosol | - | 1116166.3.1709_56.peg | -
Norverapamil Glucuronide beta-glucuronidase | H2O + H+ + Norverapamil Glucuronide -> D-glucuronate + Norverapamil | cytosol | - | 1116166.3.1709_56.peg | -
beta-glucuronidase reaction product export Norverapamil, periplasmatic | Norverapamil [cytosol] -> Norverapamil [periplasm] | several | - | - | -
Nitrazepam Microbiota nitroreduction, periplasmatic | 3 H+ [periplasm] + 3 NADPH [cytosol] + Nitrazepam, Benzalin, Neozepam [periplasm] <-> 7-Amino Nitrozepam [periplasm] + 2 H2O [periplasm] + 3 NADP+ [cytosol] | several | - | - | -
N-Hydroxylated Phenacetin Glucuronide beta-glucuronidase | N-Hydroxylated Phenacetin Glucuronide + H2O -> N-Hydroxylated Phenacetin + D-glucuronate | cytosol | - | 1116166.3.1709_56.peg | -
O-Desmethylepigalantamine Glucuronide beta-glucuronidase | H2O + O-Desmethylepigalantamine Glucuronide -> D-glucuronate + O-Desmethylepigalantamine | cytosol | - | 1116166.3.1709_56.peg | -
O-Desmethylgalantamine Glucuronide beta-glucuronidase | H2O + O-Desmethylgalantamine Glucuronide -> D-glucuronate + O-Desmethylgalantamine | cytosol | - | 1116166.3.1709_56.peg | -
Etravarine Monohydroxylated Glucuronide (M7) beta-glucuronidase | H2O + Etravarine Monohydroxylated Glucuronide (M7) -> D-glucuronate + H+ + Etravarine Monohydroxylated (M1, M2, M3) | cytosol | - | 1116166.3.1709_56.peg | -
Phenobarbital O-Glucuronide beta-glucuronidase | H2O + Phenobarbital O-Glucuronide -> D-glucuronate + P-Hydroxyphenobarbital | cytosol | - | 1116166.3.1709_56.peg | -
3-(3-Hydroxyphenyl)Propionate Glucuronide beta-glucuronidase | H2O + 3-(3-Hydroxyphenyl)Propionate Glucuronide -> D-glucuronate + p-hydroxyphenylpropionic acid | cytosol | - | 1116166.3.1709_56.peg | -
Phenacetin Glucuronide beta-glucuronidase | H2O + Phenacetin Glucuronide -> N-Hydroxylated Phenacetin + D-glucuronate | cytosol | - | 1116166.3.1709_56.peg | -
Probenecid Acyl Beta-D-Glucuronide beta-glucuronidase | H2O + Probenecid Acyl Beta-D-Glucuronide -> D-glucuronate + H+ + Probenecid | cytosol | - | 1116166.3.1709_56.peg | -
Prontosil Glucuronide beta-glucuronidase | H2O + Prontosil Glucuronide -> D-glucuronate + Prontosil | cytosol | - | 1116166.3.1709_56.peg | -
Propranolol Glucuronide beta-glucuronidase | H2O + Propranolol Glucuronide -> D-glucuronate + Propranolol | cytosol | - | 1116166.3.1709_56.peg | -
Paroxetine Mii Glucuronide beta-glucuronidase | H2O + Paroxetine Mii Glucuronide -> D-glucuronate + H+ + Paroxetine Mii | cytosol | - | 1116166.3.1709_56.peg | -
Paroxetine Mi Glucuronide beta-glucuronidase | H2O + Paroxetine Mi Glucuronide -> D-glucuronate + H+ + Paroxetine Mi | cytosol | - | 1116166.3.1709_56.peg | -
pitavastatin-glucuronide beta-glucuronidase | 2 H2O + pitavastatin-glucuronide -> 2 D-glucuronate + 2 H+ + pitavastatin | cytosol | - | 1116166.3.1709_56.peg | -
pravastatin glucuronide beta-glucuronidase | H2O + pravastatin glucuronide -> D-glucuronate + pravastatin | cytosol | - | 1116166.3.1709_56.peg | -
Lactam N-Glucuronide Of R406 beta-glucuronidase | H2O + Lactam N-Glucuronide Of R406 -> D-glucuronate + H+ + R406 | cytosol | - | 1116166.3.1709_56.peg | -
Glucuronide R529 beta-glucuronidase | H2O + Glucuronide R529 -> D-glucuronate + H+ + R529 | cytosol | - | 1116166.3.1709_56.peg | -
Regorafenib-glucuronide beta-glucuronidase | H2O + regorafenib-N-ß-glucuronide -> D-glucuronate + H+ + Regorafenib | cytosol | - | 1116166.3.1709_56.peg | -
Repaglinide Acyl-Beta-D-Glucuronide beta-glucuronidase | H2O + Repaglinide Acyl-Beta-D-Glucuronide -> D-glucuronate + H+ + Repaglinide | cytosol | - | 1116166.3.1709_56.peg | -
SKF 104557 Carbamyl Glucuronide beta-glucuronidase | H2O + SKF 104557 Carbamyl Glucuronide -> CO2 + D-glucuronate + H+ + SKF 104557 (N-Despropyl Ropinirole) | cytosol | - | 1116166.3.1709_56.peg | -
SKF 96990 Glucuronide beta-glucuronidase | H2O + SKF 96990 Glucuronide -> D-glucuronate + SKF 96990 | cytosol | - | 1116166.3.1709_56.peg | -
SKF 89124 Glucuronide beta-glucuronidase | H2O + SKF 89124 Glucuronide -> D-glucuronate + Hydroxy Ropinirole | cytosol | - | 1116166.3.1709_56.peg | -
rosuvastatin-glucuronide beta-glucuronidase | 2 H2O + rosuvastatin-glucuronide -> 2 D-glucuronate + 2 H+ + rosuvastatin | cytosol | - | 1116166.3.1709_56.peg | -
R-6-Hydroxywarfarin Glucuronate beta-glucuronidase | R-6-Hydroxywarfarin Glucuronate + H2O -> R-6-Hydroxywarfarin + D-glucuronate + 2 H+ | cytosol | - | 1116166.3.1709_56.peg | -
R-7-Hydroxy Warfarin Glucuronate beta-glucuronidase | R-7-Hydroxy Warfarin Glucuronate + H2O -> R-7-Hydroxywarfarin + D-glucuronate + 2 H+ | cytosol | - | 1116166.3.1709_56.peg | -
R-8-Hydroxywarfarin Glucuronate beta-glucuronidase | R-8-Hydroxywarfarin Glucuronate + H2O -> R-8-Hydroxywarfarin + D-glucuronate + 2 H+ | cytosol | - | 1116166.3.1709_56.peg | -
SCH 488128 beta-glucuronidase | H2O + SCH 488128 -> Ezetimibe + D-glucuronate | cytosol | - | 1116166.3.1709_56.peg | -
SCH 57871 Glucuronide beta-glucuronidase | H2O + SCH 57871 Glucuronide -> D-glucuronate + SCH 57871 | cytosol | - | 1116166.3.1709_56.peg | -
Selenate reductase (2-demethylmenaquinone), periplasmatic | 2-Demethylmenaquinol 8 [cytosol] + selenate [periplasm] -> 2-Demethylmenaquinone 8 [cytosol] + H2O [periplasm] + selenite [periplasm] | several | - | - | -
Selenate reductase (Menaquinol), periplasmatic | Menaquinol 8 [cytosol] + selenate [periplasm] -> H2O [periplasm] + Menaquinone 8 [cytosol] + selenite [periplasm] | several | - | - | -
Nw 1689 Acyl Glucuronide beta-glucuronidase | H2O + Nw 1689 Acyl Glucuronide -> D-glucuronate + H+ + Nw 1689 (N-Dealkylated Safinamide) | cytosol | - | 1116166.3.1709_56.peg | -
Sulfathiazole Glucuronide beta-glucuronidase | H2O + Sulfathiazole Glucuronide -> D-glucuronate + Sulfathiazole | cytosol | - | 1116166.3.1709_56.peg | -
simvastatin-acyl-glucuronide beta-glucuronidase | H2O + simvastatin-acyl-glucuronide -> D-glucuronate + H+ + simvastatin dihydroxy acid form | cytosol | - | 1116166.3.1709_56.peg | -
2-Sulfamoylacetylphenol Glucuronide beta-glucuronidase | H2O + 2-Sulfamoylacetylphenol Glucuronide -> D-glucuronate + H+ + 2-Sulfamoylacetylphenol | cytosol | - | 1116166.3.1709_56.peg | -
SN38 glucuronide beta-glucuronidase | H2O + SN38 glucuronide -> D-glucuronate + H+ + SN-38 | cytosol | - | 1116166.3.1709_56.peg | -
Sulfinpyrazone Glucuronide beta-glucuronidase | H2O + Sulfinpyrazone Glucuronide -> D-glucuronate + Sulfinpyrazone | cytosol | - | 1116166.3.1709_56.peg | -
Sulfinpyrazone Sulfone Glucuronide beta-glucuronidase | H2O + Sulfinpyrazone Sulfone Glucuronide -> D-glucuronate + Sulfinpyrazone Sulfone | cytosol | - | 1116166.3.1709_56.peg | -
Sitagliptin M3 (Ether Glucuronide Conjugate Of A Hydroxylated Derivative) beta-glucuronidase | H2O + Sitagliptin M3 (Ether Glucuronide Conjugate Of A Hydroxylated Derivative) -> D-glucuronate + Sitagliptin | cytosol | - | 1116166.3.1709_56.peg | -
Sitagliptin M4 (N-Carbomyl Glucuronide Conjugate) beta-glucuronidase | H2O + H+ + Sitagliptin M4 (N-Carbomyl Glucuronide Conjugate) -> CO2 + D-glucuronate + Sitagliptin | cytosol | - | 1116166.3.1709_56.peg | -
S-4-Hydroxywarfarin Glucuronate beta-glucuronidase | S-4-Hydroxywarfarin Glucuronate + H2O -> S-4-Hydroxywarfarin + D-glucuronate + 2 H+ | cytosol | - | 1116166.3.1709_56.peg | -
S-6-Hydroxywarfarin Glucuronate beta-glucuronidase | S-6-Hydroxywarfarin Glucuronate + H2O -> S-6-Hydroxywarfarin + D-glucuronate + 2 H+ | cytosol | - | 1116166.3.1709_56.peg | -
N-(2-Methyl-3-Chlorophenyl)-Anthranilic Acid beta-glucuronidase | H2O + N-(2-Methyl-3-Chlorophenyl)-Anthranilic Acid -> D-glucuronate + H+ + Tolfenamic Acid | cytosol | - | 1116166.3.1709_56.peg | -
Troglitazone Glucuronide beta-glucuronidase | H2O + Troglitazone Glucuronide -> D-glucuronate + Troglitazone | cytosol | - | 1116166.3.1709_56.peg | -
NAD(P) transhydrogenase, periplasmatic | 2 H+ [periplasm] + NADH [cytosol] + NADP+ [cytosol] -> 2 H+ [cytosol] + NAD+ [cytosol] + NADPH [cytosol] | several | 1.6.1.1 | - | -
N-(2-Hydroxymethyl-3-Chlorophenyl)-Anthranilic Acid beta-glucuronidase | H2O + N-(2-Hydroxymethyl-3-Chlorophenyl)-Anthranilic Acid -> D-glucuronate + H+ + Tolfenamic Acid 2 | cytosol | - | 1116166.3.1709_56.peg | -
N-(2-Hydroxymethyl-3-Chloro-4-Hydroxyphenyl)-Anthranilic Acid beta-glucuronidase | H2O + N-(2-Hydroxymethyl-3-Chloro-4-Hydroxyphenyl)-Anthranilic Acid -> D-glucuronate + H+ + Tolfenamic Acid 2A | cytosol | - | 1116166.3.1709_56.peg | -
N-(2-Formyl-3-Chlorophenyl) Anthranilic Acid beta-glucuronidase | H2O + N-(2-Formyl-3-Chlorophenyl) Anthranilic Acid -> D-glucuronate + H+ + Tolfenamic Acid 3 | cytosol | - | 1116166.3.1709_56.peg | -
Tolfenamic Acid M4A beta-glucuronidase | H2O + Tolfenamic Acid M4A -> D-glucuronate + H+ + Tolfenamic Acid 1A | cytosol | - | 1116166.3.1709_56.peg | -
N-(2-Methyl-3- Chloro-4-Hydroxyphenyl)-Anthranilic Acid beta-glucuronidase | H2O + N-(2-Methyl-3- Chloro-4-Hydroxyphenyl)-Anthranilic Acid -> D-glucuronate + H+ + Tolfenamic Acid 1A | cytosol | - | 1116166.3.1709_56.peg | -
Tolfenamic Acid M5A beta-glucuronidase | H2O + Tolfenamic Acid M5A -> D-glucuronate + Tolfenamic Acid 1B | cytosol | - | 1116166.3.1709_56.peg | -
Tolfenamic Acid M5B beta-glucuronidase | H2O + Tolfenamic Acid M5B -> D-glucuronate + N-(2-Methyl-3-Chloro-5-Hydroxyphenyl)-Anthranilic Acid | cytosol | - | 1116166.3.1709_56.peg | -
N-(2-Methyl-3-Chloro-5-Hydroxyphenyl)-Anthranilic Acid beta-glucuronidase | H2O + N-(2-Methyl-3-Chloro-5-Hydroxyphenyl)-Anthranilic Acid -> D-glucuronate + H+ + Tolfenamic Acid 1B | cytosol | - | 1116166.3.1709_56.peg | -
N-(2-Carboxy-3-Chlorophenyl)-Anthranilic Acid beta-glucuronidase | H2O + N-(2-Carboxy-3-Chlorophenyl)-Anthranilic Acid -> D-glucuronate + H+ + Tolfenamic Acid 4 | cytosol | - | 1116166.3.1709_56.peg | -
N-(2-Methyl-3-Chloro-4-Metoxyphenyl)-Anthranilic Acid beta-glucuronidase | H2O + N-(2-Methyl-3-Chloro-4-Metoxyphenyl)-Anthranilic Acid -> D-glucuronate + H+ + Tolfenamic Acid 1X | cytosol | - | 1116166.3.1709_56.peg | -
Telmisartan Glucuronide beta-glucuronidase | H2O + Telmisartan Glucuronide -> D-glucuronate + H+ + Telmisartan | cytosol | - | 1116166.3.1709_56.peg | -
Tolcapone N-Acetyl Amino Glucuronide beta-glucuronidase | H2O + Tolcapone N-Acetyl Amino Glucuronide -> D-glucuronate + Tolcapone N-Acetyl Amino Metabolite | cytosol | - | 1116166.3.1709_56.peg | -
Tolcapone Amine Glucuronide beta-glucuronidase | H2O + Tolcapone Amine Glucuronide -> D-glucuronate + Tolcapone Amine Derivative | cytosol | - | 1116166.3.1709_56.peg | -
Tolcapone 3-Beta-D-Glucuronide beta-glucuronidase | H2O + Tolcapone 3-Beta-D-Glucuronide -> D-glucuronate + Tolcapone | cytosol | - | 1116166.3.1709_56.peg | -
Tempol 1-O-Glucuronide And 4-O-Glucoside beta-glucuronidase | H2O + Tempol 1-O-Glucuronide And 4-O-Glucoside -> D-glucuronate + H+ + Tempol 4-O-Glucoside | cytosol | - | 1116166.3.1709_56.peg | -
Tempol 4-O-Glucuronide beta-glucuronidase | H2O + Tempol 4-O-Glucuronide -> D-glucuronate + H+ + Tempol Hydroxylamine | cytosol | - | 1116166.3.1709_56.peg | -
thiomethyl-sulphoxide-acetaminophen-glucuronide beta-glucuronidase | H2O + thiomethyl-sulphoxide-acetaminophen-glucuronide -> D-glucuronate + thiomethyl-sulphoxide-conjugate-acetaminophen | cytosol | - | 1116166.3.1709_56.peg | -
Eltrombopag M3 (Glucuronide Conjugate) beta-glucuronidase | 2 S-Adenosyl-L-homocysteine + Eltrombopag M3 (Glucuronide Conjugate) + 4 H+ + 2 NADH -> 2 S-Adenosyl-L-methionine + D-glucuronate + 2 NAD+ + Sb-611855 (Intermediate Of M3) | cytosol | - | 1116166.3.1709_56.peg | -
glucuronide-conjugate of 3-methoxy-acetaminophen beta-glucuronidase | S-Adenosyl-L-methionine + glucuronide-conjugate of 3-methoxy-acetaminophen + H2O -> 3-methoxy-acetaminophen + S-Adenosyl-L-homocysteine + D-glucuronate + H+ | cytosol | - | 1116166.3.1709_56.peg | -

Subsystem: Drug metabolism